# Phospholipid Biosynthesis CL(10:0/12:0/10:0/12:0) (SMP0549789)

Organism: Xanthomonas campestris
Category: Metabolite Pathway / Metabolic
Propagated by homology from SMP0001761

## Summary
Phospholipids are membrane components in E. coli. The major phospholipids of E. coli are phosphatidylethanolamine, phosphatidylglycerol, and cardiolipin. All phospholipids contain sn-glycerol-3-phosphate esterified with fatty acids at the sn-1 and sn-2 positions. The reaction starts from a glycerone phosphate (dihydroxyacetone phosphate) produced in glycolysis. The glycerone phosphate is transformed into an sn-glycerol 3-phosphate (glycerol 3 phosphate) by NADPH-driven glycerol-3-phosphate dehydrogenase. sn-Glycerol 3-phosphate is transformed to a 1-acyl-sn-glycerol 3-phosphate (lysophosphatidic acid). This can be achieved by an sn-glycerol-3-phosphate acyltransferase that interacts either with a long-chain acyl-CoA or with an acyl-[acp]. The 1-acyl-sn-glycerol 3-phosphate is transformed into a 1,2-diacyl-sn-glycerol 3-phosphate (phosphatidic acid) through a 1-acylglycerol-3-phosphate O-acyltransferase. This compound is then converted into a CPD-diacylglycerol through a CTP phosphatidate cytididyltransferase. CPD-diacylglycerol can be transformed either into an L-1-phosphatidylserine or an L-1-phosphatidylglycerol-phosphate through a phosphatidylserine synthase or a phosphatidylglycerophosphate synthase, respectively. The L-1-phosphatidylserine transforms into L-1-phosphatidylethanolamine through a phosphatidylserine decarboxylase. On the other hand, L-1-phosphatidylglycerol-phosphate gets transformed into an L-1-phosphatidyl-glycerol through a phosphatidylglycerophosphatase. These 2 products combine to produce a cardiolipin and an ethanolamine. The L-1 phosphatidyl-glycerol can also interact with cardiolipin synthase resulting in a glycerol and a cardiolipin.